Cardiolipin Biosynthesis CL(20:4(5Z,8Z,11Z,14Z)/18:1(11Z)/22:5(7Z,10Z,13Z,16Z,19Z)/22:5(7Z,10Z,13Z,16Z,19Z)) (SMP0072071, PW073087)

Organism: Mus musculus
Category: Metabolic

Summary
Cardiolipin (CL) is an important component of the inner mitochondrial membrane where it constitutes about 20% of the total lipid composition. It is essential for the optimal function of numerous enzymes that are involved in mitochondrial energy metabolism (Wikipedia). Cardiolipin biosynthesis occurs mainly in the mitochondria, but there also exists an alternative synthesis route for CDP-diacylglycerol that takes place in the endoplasmic reticulum. This second route may supplement this pathway. All membrane-localized enzymes are coloured dark green in the image. First, dihydroxyacetone phosphate (or glycerone phosphate) from glycolysis is used by the cytosolic enzyme glycerol-3-phosphate dehydrogenase [NAD(+)] to synthesize sn-glycerol 3-phosphate. Second, the mitochondrial outer membrane enzyme glycerol-3-phosphate acyltransferase esterifies an acyl-group to the sn-1 position of sn-glycerol 3-phosphate to form 1-acyl-sn-glycerol 3-phosphate (lysophosphatidic acid or LPA). Third, the enzyme 1-acyl-sn-glycerol-3-phosphate acyltransferase converts LPA into phosphatidic acid (PA or 1,2-diacyl-sn-glycerol 3-phosphate) by esterifying an acyl-group to the sn-2 position of the glycerol backbone. PA is then transferred to the inner mitochondrial membrane to continue cardiolipin synthesis. Fourth, magnesium-dependent phosphatidate cytidylyltransferase catalyzes the conversion of PA into CDP-diacylglycerol. Fifth, CDP-diacylglycerol--glycerol-3-phosphate 3-phosphatidyltransferase synthesizes phosphatidylglycerophosphate (PGP). Sixth, phosphatidylglycerophosphatase and protein-tyrosine phosphatase dephosphorylates PGP to form phosphatidylglycerol (PG). Last, cardiolipin synthase catalyzes the synthesis of cardiolipin by transferring a phosphatidyl group from a second CDP-diacylglycerol to PG. It requires a divalent metal cation cofactor.

Reactions
1. NADH + Dihydroxyacetone phosphate + Hydrogen Ion => NAD + Glycerol 3-phosphate; enzyme: Glycerol-3-phosphate dehydrogenase [NAD(+)], cytoplasmic (Gpd1)
2. Arachidonyl-CoA + Glycerol 3-phosphate => Coenzyme A + LPA(20:4(5Z,8Z,11Z,14Z)/0:0); enzyme: Glycerol-3-phosphate acyltransferase 1, mitochondrial (Gpam)
3. LPA(20:4(5Z,8Z,11Z,14Z)/0:0) + cis-Vaccenoyl-CoA => Coenzyme A + PA(20:4(5Z,8Z,11Z,14Z)/18:1(11Z)); enzyme: 1-acyl-sn-glycerol-3-phosphate acyltransferase epsilon (Agpat5)
4. Transport: PA(20:4(5Z,8Z,11Z,14Z)/18:1(11Z)) [Mitochondrial Outer Membrane] => PA(20:4(5Z,8Z,11Z,14Z)/18:1(11Z)) [Mitochondrial Inner Membrane]
5. Cytidine triphosphate + PA(20:4(5Z,8Z,11Z,14Z)/18:1(11Z)) => CDP-DG(20:4(5Z,8Z,11Z,14Z)/18:1(11Z)) + Pyrophosphate; enzyme: Phosphatidate cytidylyltransferase 2 (Cds2); EC 2.7.7.41
6. CDP-DG(20:4(5Z,8Z,11Z,14Z)/18:1(11Z)) + Glycerol 3-phosphate => Cytidine monophosphate + PGP(20:4(5Z,8Z,11Z,14Z)/18:1(11Z)); enzyme: CDP-diacylglycerol--glycerol-3-phosphate 3-phosphatidyltransferase, mitochondrial (Pgs1); EC 2.7.8.5
7. Water + PGP(20:4(5Z,8Z,11Z,14Z)/18:1(11Z)) => Phosphate + PG(20:4(5Z,8Z,11Z,14Z)/18:1(11Z)); enzyme: Phosphatidylglycerophosphatase and protein-tyrosine phosphatase 1 (Ptpmt1)
8. CDP-DG(22:5(7Z,10Z,13Z,16Z,19Z)/22:5(7Z,10Z,13Z,16Z,19Z)) + PG(20:4(5Z,8Z,11Z,14Z)/18:1(11Z)) => Cytidine monophosphate + CL(20:4(5Z,8Z,11Z,14Z)/18:1(11Z)/22:5(7Z,10Z,13Z,16Z,19Z)/22:5(7Z,10Z,13Z,16Z,19Z)); enzyme: Cardiolipin synthase (CMP-forming) (Crls1)

Linked pathways
Glycolysis via Dihydroxyacetone phosphate

Proteins
Glycerol-3-phosphate acyltransferase 1, mitochondrial (Gpam, Q61586); Phosphatidylglycerophosphatase and protein-tyrosine phosphatase 1 (Ptpmt1, Q66GT5); CDP-diacylglycerol--glycerol-3-phosphate 3-phosphatidyltransferase, mitochondrial (Pgs1, Q8BHF7); Phosphatidate cytidylyltransferase 2 (Cds2, Q99L43); 1-acyl-sn-glycerol-3-phosphate acyltransferase epsilon (Agpat5, Q9D1E8); Cardiolipin synthase (CMP-forming) (Crls1, Q80ZM8); Glycerol-3-phosphate dehydrogenase [NAD(+)], cytoplasmic (Gpd1, P13707)

Metabolites
Arachidonyl-CoA; CDP-DG(20:4(5Z,8Z,11Z,14Z)/18:1(11Z)); CDP-DG(22:5(7Z,10Z,13Z,16Z,19Z)/22:5(7Z,10Z,13Z,16Z,19Z)); CL(20:4(5Z,8Z,11Z,14Z)/18:1(11Z)/22:5(7Z,10Z,13Z,16Z,19Z)/22:5(7Z,10Z,13Z,16Z,19Z)); Coenzyme A; Cytidine monophosphate; Cytidine triphosphate; Dihydroxyacetone phosphate; Glycerol 3-phosphate; Hydrogen Ion; LPA(20:4(5Z,8Z,11Z,14Z)/0:0); NAD; NADH; PA(20:4(5Z,8Z,11Z,14Z)/18:1(11Z)); PG(20:4(5Z,8Z,11Z,14Z)/18:1(11Z)); PGP(20:4(5Z,8Z,11Z,14Z)/18:1(11Z)); Phosphate; Pyrophosphate; Water; cis-Vaccenoyl-CoA